Biosynthesis of cofactors - Pseudomonas canadensis (part 2 of 2)
KEGG pathway pcaa01240
Organism: Pseudomonas canadensis (Prokaryotes > Bacteria > other Gammaproteobacteria > Pseudomonas)
Projected from a reference pathway through KEGG orthologs, so not all of it need apply to this organism.

Lipoic acid biosynthesis, plants and bacteria, octanoyl-ACP => dihydrolipoyl-E2/H (module M00881, complete in this genome):
4) [Glycine cleavage system H]-N6-octanoyl-L-lysine => Dihydrolipoylprotein. [Glycine cleavage system H]-N6-octanoyl-L-lysine + [Fe-S] cluster scaffold protein carrying a [4Fe-4S]2+ cluster + 2 S-Adenosyl-L-methionine + 2 Reduced [2Fe-2S] ferredoxin + 8 H+ <=> Dihydrolipoylprotein + [Fe-S] cluster scaffold protein + 2 Hydrogen sulfide + 4 Fe2+ + 2 L-Methionine + 2 5'-Deoxyadenosine + 2 Oxidized [2Fe-2S] ferredoxin (R12424, EC 2.8.1.8). Catalysed by lipoyl synthase: lipA.

Glutathione biosynthesis, glutamate => glutathione (module M00118, complete in this genome):
1) L-Glutamate => gamma-L-Glutamyl-L-cysteine. ATP + L-Glutamate + L-Cysteine <=> ADP + Orthophosphate + gamma-L-Glutamyl-L-cysteine (R00894, EC 6.3.2.2). Catalysed by glutamate---cysteine ligase: gshA (V6L78_02155).
2) gamma-L-Glutamyl-L-cysteine => Glutathione. ATP + gamma-L-Glutamyl-L-cysteine + Glycine <=> ADP + Orthophosphate + Glutathione (R00497, EC 6.3.2.3). Catalysed by glutathione synthase: gshB (V6L78_05250).

Cobalamin biosynthesis, aerobic, uroporphyrinogen III => precorrin 2 => cobyrinate a,c-diamide (module M00925, partly present):
1) Uroporphyrinogen III => Precorrin 2. Reaction R03194 (cysG, cobA, V6L78_04365), as in step 6 of module M00846.
2) Precorrin 2 => Precorrin 3A. S-Adenosyl-L-methionine + Precorrin 2 <=> S-Adenosyl-L-homocysteine + Precorrin 3A + H+ (R03948, EC 2.1.1.130). Catalysed by precorrin-2/cobalt-factor-2 C20-methyltransferase: V6L78_00375.
3) Precorrin 3A => Precorrin 3B. Precorrin 3A + Oxygen + NADH + H+ <=> Precorrin 3B + NAD+ + H2O (R05217, EC 1.14.13.83). Catalysed by precorrin-3B synthase: cobG (V6L78_00385).
4) Precorrin 3B => Precorrin 4. S-Adenosyl-L-methionine + Precorrin 3B <=> S-Adenosyl-L-homocysteine + Precorrin 4 (R05180, EC 2.1.1.131). Catalysed by cobalt-precorrin 5A hydrolase / cobalt-factor III methyltransferase / precorrin-3B C17-methyltransferase: cobJ (V6L78_00370).
5) Precorrin 4 => Precorrin 5. S-Adenosyl-L-methionine + Precorrin 4 <=> S-Adenosyl-L-homocysteine + Precorrin 5 (R05181, EC 2.1.1.133). Catalysed by precorrin-4/cobalt-precorrin-4 C11-methyltransferase: cobM (V6L78_21120).
6) Precorrin 5 => Precorrin 6X. Precorrin 6X + Acetate + S-Adenosyl-L-homocysteine <=> Precorrin 5 + S-Adenosyl-L-methionine + H2O (R05219, EC 2.1.1.152). Catalysed by precorrin-6A synthase: cobF (V6L78_22130).
7) Precorrin 6X => Precorrin 6Y. Precorrin 6Y + NADP+ <=> Precorrin 6X + NADPH + H+ (R05150, EC 1.3.1.54). Catalysed by precorrin-6A/cobalt-precorrin-6A reductase: V6L78_00395.
8) Precorrin 6Y => Precorrin 8X. 2 S-Adenosyl-L-methionine + Precorrin 6Y <=> 2 S-Adenosyl-L-homocysteine + Precorrin 8X + CO2 (R05149, EC 2.1.1.132). Catalysed by precorrin-6B C5,15-methyltransferase / cobalt-precorrin-6B C5,C15-methyltransferase: cbiE (V6L78_00390).
9) Precorrin 8X <=> Hydrogenobyrinate (R05177, EC 5.4.99.61). Catalysed by precorrin-8X/cobalt-precorrin-8 methylmutase: V6L78_00380.
10) Hydrogenobyrinate => Hydrogenobyrinate a,c diamide. Hydrogenobyrinate + 2 L-Glutamine + 2 ATP + 2 H2O <=> Hydrogenobyrinate a,c diamide + 2 Orthophosphate + 2 L-Glutamate + 2 ADP (R05224, EC 6.3.5.9). Catalysed by cobyrinic acid a,c-diamide synthase: V6L78_12110.
11) Hydrogenobyrinate a,c diamide => Cob(II)yrinate a,c diamide. Hydrogenobyrinate a,c diamide + Cobalt ion + ATP + H2O <=> Cob(II)yrinate a,c diamide + Orthophosphate + ADP + H+ (R05227, EC 6.6.1.2). Catalysed by cobaltochelatase CobN: cobN (V6L78_21095).

Cobalamin biosynthesis, anaerobic, uroporphyrinogen III => sirohydrochlorin => cobyrinate a,c-diamide (module M00924, partly present):
1) Uroporphyrinogen III => Precorrin 2. Reaction R03194 (cysG, cobA, V6L78_04365), as in step 6 of module M00846.
2) Precorrin 2 => Sirohydrochlorin. Reaction R03947 (cysG), as in step 7 of module M00846.
3) Sirohydrochlorin => Cobalt-sirohydrochlorin. Reaction R05807. No gene is listed for this step.
4) Cobalt-sirohydrochlorin => Cobalt-factor III. Cobalt-sirohydrochlorin + S-Adenosyl-L-methionine <=> Cobalt-factor III + S-Adenosyl-L-homocysteine (R05808, EC 2.1.1.151). Catalysed by precorrin-2/cobalt-factor-2 C20-methyltransferase: V6L78_00375.
5) Cobalt-factor III => Cobalt-precorrin 4. S-Adenosyl-L-methionine + Cobalt-factor III + Reduced acceptor <=> S-Adenosyl-L-homocysteine + Cobalt-precorrin 4 + Acceptor (R11580, EC 2.1.1.272). Catalysed by cobalt-precorrin 5A hydrolase / cobalt-factor III methyltransferase / precorrin-3B C17-methyltransferase: cobJ.
6) Cobalt-precorrin 4 => Cobalt-precorrin 5A. Cobalt-precorrin 4 + S-Adenosyl-L-methionine <=> Cobalt-precorrin 5A + S-Adenosyl-L-homocysteine (R05810, EC 2.1.1.271). Catalysed by precorrin-4/cobalt-precorrin-4 C11-methyltransferase: cobM.
7) Cobalt-precorrin 5A => Cobalt-precorrin 5B. Cobalt-precorrin 5A + H2O <=> Cobalt-precorrin 5B + Acetaldehyde (R07772, EC 3.7.1.12). Catalysed by cobalt-precorrin 5A hydrolase: V6L78_21115; cobalt-precorrin 5A hydrolase / cobalt-factor III methyltransferase / precorrin-3B C17-methyltransferase: cobJ.
8) Cobalt-precorrin 5B => Cobalt-precorrin 6. Reaction R07773. No gene is listed for this step.
9) Cobalt-precorrin 6 => Cobalt-dihydro-precorrin 6. Cobalt-precorrin 6 + NADH + H+ <=> Cobalt-dihydro-precorrin 6 + NAD+ (R05812, EC 1.3.1.106). Catalysed by precorrin-6A/cobalt-precorrin-6A reductase: V6L78_00395.
10) Cobalt-dihydro-precorrin 6 => Cobalt-precorrin 7. Cobalt-dihydro-precorrin 6 + S-Adenosyl-L-methionine <=> Cobalt-precorrin 7 + S-Adenosyl-L-homocysteine + CO2 (R07774, EC 2.1.1.196). Catalysed by precorrin-6B C5,15-methyltransferase / cobalt-precorrin-6B C5,C15-methyltransferase: cbiE.
11) Cobalt-precorrin 7 => Cobalt-precorrin 8. Cobalt-precorrin 7 + S-Adenosyl-L-methionine <=> Cobalt-precorrin 8 + S-Adenosyl-L-homocysteine (R07775, EC 2.1.1.289). Catalysed by precorrin-6B C5,15-methyltransferase / cobalt-precorrin-6B C5,C15-methyltransferase: cbiE.
12) Cobalt-precorrin 8 <=> Cobyrinate (R05814, EC 5.4.99.60). Catalysed by precorrin-8X/cobalt-precorrin-8 methylmutase: V6L78_00380.
13) Cobyrinate => Cob(II)yrinate a,c diamide. Cobyrinate + 2 L-Glutamine + 2 ATP + 2 H2O <=> Cob(II)yrinate a,c diamide + 2 L-Glutamate + 2 ADP + 2 Orthophosphate (R05815, EC 6.3.5.11). Catalysed by cobyrinic acid a,c-diamide synthase: V6L78_12110.

Pimeloyl-ACP biosynthesis, BioC-BioH pathway, malonyl-ACP => pimeloyl-ACP (module M00572, partly present):
1) Malonyl-[acyl-carrier protein] => Malonyl-[acp] methyl ester. S-Adenosyl-L-methionine + Malonyl-[acyl-carrier protein] <=> S-Adenosyl-L-homocysteine + Malonyl-[acp] methyl ester (R09543, EC 2.1.1.197). Catalysed by malonyl-CoA O-methyltransferase: bioC (V6L78_05950).
2) Malonyl-[acp] methyl ester => 3-Ketoglutaryl-[acp] methyl ester. Malonyl-[acp] methyl ester + Malonyl-[acyl-carrier protein] <=> 3-Ketoglutaryl-[acp] methyl ester + CO2 + Acyl-carrier protein (R10115, EC 2.3.1.179, 2.3.1.41). Catalysed by 3-oxoacyl-[acyl-carrier-protein] synthase I: V6L78_01240, fabB (V6L78_24965); 3-oxoacyl-[acyl-carrier-protein] synthase II: V6L78_01255, fabF (V6L78_10980).
3) 3-Ketoglutaryl-[acp] methyl ester => 3-Hydroxyglutaryl-[acp] methyl ester. 3-Ketoglutaryl-[acp] methyl ester + NADPH + H+ <=> 3-Hydroxyglutaryl-[acp] methyl ester + NADP+ (R10116, EC 1.1.1.100). Catalysed by 3-oxoacyl-[acyl-carrier protein] reductase: V6L78_00140, V6L78_01250, fabG (V6L78_10970), V6L78_11265, V6L78_14480, V6L78_17225, V6L78_23560, V6L78_29210, V6L78_29215.
4) 3-Hydroxyglutaryl-[acp] methyl ester => Enoylglutaryl-[acp] methyl ester. 3-Hydroxyglutaryl-[acp] methyl ester <=> Enoylglutaryl-[acp] methyl ester + H2O (R10117, EC 4.2.1.59). Catalysed by 3-hydroxyacyl-[acyl-carrier-protein] dehydratase: fabZ (V6L78_27975).
5) Enoylglutaryl-[acp] methyl ester => Glutaryl-[acp] methyl ester. Reaction R10118. No gene is listed for this step.
6) Glutaryl-[acp] methyl ester => 3-Ketopimeloyl-[acp] methyl ester. Glutaryl-[acp] methyl ester + Malonyl-[acyl-carrier protein] <=> 3-Ketopimeloyl-[acp] methyl ester + CO2 + Acyl-carrier protein (R10119, EC 2.3.1.179, 2.3.1.41). Catalysed by 3-oxoacyl-[acyl-carrier-protein] synthase I: V6L78_01240, fabB; 3-oxoacyl-[acyl-carrier-protein] synthase II: V6L78_01255, fabF.
7) 3-Ketopimeloyl-[acp] methyl ester => 3-Hydroxypimeloyl-[acp] methyl ester. 3-Ketopimeloyl-[acp] methyl ester + NADPH + H+ <=> 3-Hydroxypimeloyl-[acp] methyl ester + NADP+ (R10120, EC 1.1.1.100). Catalysed by 3-oxoacyl-[acyl-carrier protein] reductase: V6L78_00140, V6L78_01250, fabG, V6L78_11265, V6L78_14480, V6L78_17225, V6L78_23560, V6L78_29210, V6L78_29215.
8) 3-Hydroxypimeloyl-[acp] methyl ester => Enoylpimeloyl-[acp] methyl ester. 3-Hydroxypimeloyl-[acp] methyl ester <=> Enoylpimeloyl-[acp] methyl ester + H2O (R10121, EC 4.2.1.59). Catalysed by 3-hydroxyacyl-[acyl-carrier-protein] dehydratase: fabZ.
9) Enoylpimeloyl-[acp] methyl ester => Pimeloyl-[acyl-carrier protein] methyl ester. Reaction R10122. No gene is listed for this step.
10) Pimeloyl-[acyl-carrier protein] methyl ester => Pimeloyl-[acyl-carrier protein]. Pimeloyl-[acyl-carrier protein] methyl ester + H2O <=> Pimeloyl-[acyl-carrier protein] + Methanol (R09725, EC 3.1.1.85). Catalysed by pimeloyl-[acyl-carrier protein] methyl ester esterase: V6L78_05945.

Thiamine biosynthesis, prokaryotes, AIR (+ DXP/glycine) => TMP/TPP (module M00895, partly present):
1) Sulfur-carrier protein => Adenylyl-[sulfur-carrier protein]. Reaction R07459. No gene is listed for this step.
2) Adenylyl-[sulfur-carrier protein] => Thiocarboxy-[sulfur-carrier protein]. [Enzyme]-S-sulfanylcysteine + Adenylyl-[sulfur-carrier protein] + Reduced acceptor <=> AMP + Thiocarboxy-[sulfur-carrier protein] + [Enzyme]-cysteine + Acceptor (R07461, EC 2.8.1.4). Catalysed by tRNA uracil 4-sulfurtransferase: thiI (V6L78_01630).
3) New starting compound: Glycine => Iminoglycine. Glycine + Oxygen <=> Iminoglycine + Hydrogen peroxide (R07463, EC 1.4.3.19). Catalysed by glycine oxidase: thiO (V6L78_30745).
4) 1-Deoxy-D-xylulose 5-phosphate + Iminoglycine + Thiocarboxy-[sulfur-carrier protein] => 2-[(2R,5Z)-2-Carboxy-4-methylthiazol-5(2H)-ylidene]ethyl phosphate. 1-Deoxy-D-xylulose 5-phosphate + Iminoglycine + Thiocarboxy-[sulfur-carrier protein] <=> 2-[(2R,5Z)-2-Carboxy-4-methylthiazol-5(2H)-ylidene]ethyl phosphate + Sulfur-carrier protein + 2 H2O (R10247, EC 2.8.1.10). Catalysed by thiazole synthase: V6L78_05150.
5) 2-[(2R,5Z)-2-Carboxy-4-methylthiazol-5(2H)-ylidene]ethyl phosphate => 2-(2-Carboxy-4-methylthiazol-5-yl)ethyl phosphate. Reaction R09977. No gene is listed for this step.
6) New starting compound: Aminoimidazole ribotide => 4-Amino-2-methyl-5-(phosphooxymethyl)pyrimidine. Aminoimidazole ribotide + S-Adenosyl-L-methionine <=> 4-Amino-2-methyl-5-(phosphooxymethyl)pyrimidine + 5'-Deoxyadenosine + L-Methionine + Formate + CO (R03472, EC 4.1.99.17). Catalysed by phosphomethylpyrimidine synthase: thiC (V6L78_00925).
7) 4-Amino-2-methyl-5-(phosphooxymethyl)pyrimidine => 4-Amino-5-hydroxymethyl-2-methylpyrimidine diphosphate. ATP + 4-Amino-2-methyl-5-(phosphooxymethyl)pyrimidine <=> ADP + 4-Amino-5-hydroxymethyl-2-methylpyrimidine diphosphate (R04509, EC 2.7.4.7). Catalysed by hydroxymethylpyrimidine/phosphomethylpyrimidine kinase: V6L78_07265.
8) 4-Amino-5-hydroxymethyl-2-methylpyrimidine diphosphate + 2-(2-Carboxy-4-methylthiazol-5-yl)ethyl phosphate => Thiamin monophosphate. 4-Amino-5-hydroxymethyl-2-methylpyrimidine diphosphate + 2-(2-Carboxy-4-methylthiazol-5-yl)ethyl phosphate <=> Thiamin monophosphate + Diphosphate + CO2 (R10712, EC 2.5.1.3). Catalysed by thiamine-phosphate pyrophosphorylase: thiE (V6L78_07260).
9) Thiamin monophosphate => Thiamin diphosphate. ATP + Thiamin monophosphate <=> ADP + Thiamin diphosphate (R00617, EC 2.7.4.16). Catalysed by thiamine-monophosphate kinase: thiL (V6L78_06850).

De novo pyrimidine biosynthesis, glutamine (+ PRPP) => UMP (module M00051, partly present):
1) L-Glutamine => Carbamoyl phosphate. 2 ATP + L-Glutamine + HCO3- + H2O <=> 2 ADP + Orthophosphate + L-Glutamate + Carbamoyl phosphate (R00575, EC 6.3.5.5). Catalysed by carbamoyl-phosphate synthase large subunit: carB (V6L78_08175); carbamoyl-phosphate synthase small subunit: carA (V6L78_08170).
2) Carbamoyl phosphate => N-Carbamoyl-L-aspartate. Carbamoyl phosphate + L-Aspartate <=> Orthophosphate + N-Carbamoyl-L-aspartate (R01397, EC 2.1.3.2). Catalysed by aspartate carbamoyltransferase catalytic subunit: V6L78_05225.
3) N-Carbamoyl-L-aspartate => (S)-Dihydroorotate. (S)-Dihydroorotate + H2O <=> N-Carbamoyl-L-aspartate (R01993, EC 3.5.2.3). Catalysed by dihydroorotase: V6L78_03530, V6L78_05220, pyrC (V6L78_28855).
4) (S)-Dihydroorotate => Orotate. (S)-Dihydroorotate + Quinone <=> Orotate + Hydroquinone (R01868, EC 1.3.5.2). Catalysed by dihydroorotate dehydrogenase: V6L78_11480.
5) Orotate + 5-Phospho-alpha-D-ribose 1-diphosphate => Orotidine 5'-phosphate. Orotidine 5'-phosphate + Diphosphate <=> Orotate + 5-Phospho-alpha-D-ribose 1-diphosphate (R01870, EC 2.4.2.10). Catalysed by orotate phosphoribosyltransferase: pyrE (V6L78_04070).
6) Orotidine 5'-phosphate => UMP. Orotidine 5'-phosphate <=> UMP + CO2 (R00965, EC 4.1.1.23). Catalysed by orotidine-5'-phosphate decarboxylase: pyrF (V6L78_24885).

NAD biosynthesis, tryptophan => quinolinate => NAD (module M00912, partly present):
1) L-Tryptophan => L-Formylkynurenine. L-Tryptophan + Oxygen <=> L-Formylkynurenine (R00678, EC 1.13.11.11). Catalysed by tryptophan 2,3-dioxygenase: kynA (V6L78_08520).
2) L-Formylkynurenine => L-Kynurenine. L-Formylkynurenine + H2O <=> Formate + L-Kynurenine (R01959, EC 3.5.1.9). Catalysed by arylformamidase: kynB (V6L78_08515).
3) L-Kynurenine => 3-Hydroxy-L-kynurenine. Reaction R01960. No gene is listed for this step.
4) 3-Hydroxy-L-kynurenine => 3-Hydroxyanthranilate. 3-Hydroxy-L-kynurenine + H2O <=> 3-Hydroxyanthranilate + L-Alanine (R02668, EC 3.7.1.3). Catalysed by kynureninase: kynU (V6L78_08575).
5) 3-Hydroxyanthranilate => 2-Amino-3-carboxymuconate semialdehyde. Reaction R02665. No gene is listed for this step.
6) 2-Amino-3-carboxymuconate semialdehyde => Quinolinate. Quinolinate + H2O <=> 2-Amino-3-carboxymuconate semialdehyde (R04293). Non-enzymatic.
7) Quinolinate => Nicotinate D-ribonucleotide. Reaction R03348 (nadC), as in step 3 of module M00115.
8) Nicotinate D-ribonucleotide => Deamino-NAD+. Reaction R03005 (nadD), as in step 4 of module M00115.
9) Deamino-NAD+ => NAD+. Reaction R00189 (nadE), as in step 5 of module M00115.

Pantothenate biosynthesis, valine/L-aspartate => pantothenate (module M00119, partly present):
1) L-Valine <=> 3-Methyl-2-oxobutanoic acid. L-Valine + 2-Oxoglutarate <=> 3-Methyl-2-oxobutanoic acid + L-Glutamate (R01214, EC 2.6.1.42). Catalysed by branched-chain amino acid aminotransferase: V6L78_14785.
2) 3-Methyl-2-oxobutanoic acid => 2-Dehydropantoate. 5,10-Methylenetetrahydrofolate + 3-Methyl-2-oxobutanoic acid + H2O <=> Tetrahydrofolate + 2-Dehydropantoate (R01226, EC 2.1.2.11). Catalysed by 3-methyl-2-oxobutanoate hydroxymethyltransferase: panB (V6L78_08305), panB (V6L78_13490).
3) 2-Dehydropantoate => (R)-Pantoate. (R)-Pantoate + NADP+ <=> 2-Dehydropantoate + NADPH + H+ (R02472, EC 1.1.1.169). Catalysed by 2-dehydropantoate 2-reductase: V6L78_09810, V6L78_25560.
4) New starting compound: L-Aspartate => beta-Alanine. Reaction R00489. No gene is listed for this step.
5) (R)-Pantoate + beta-Alanine => Pantothenate. ATP + (R)-Pantoate + beta-Alanine <=> AMP + Diphosphate + Pantothenate (R02473, EC 6.3.2.1). Catalysed by pantoate--beta-alanine ligase: panC (V6L78_08300).

C1-unit interconversion, prokaryotes (module M00140, partly present):
1) Tetrahydrofolate => 5,10-Methylenetetrahydrofolate. 5,10-Methylenetetrahydrofolate + Glycine + H2O <=> Tetrahydrofolate + L-Serine (R00945, EC 2.1.2.1). Catalysed by glycine hydroxymethyltransferase: glyA (V6L78_05760), glyA (V6L78_07610).
2) 5,10-Methylenetetrahydrofolate <=> 5,10-Methenyltetrahydrofolate. 5,10-Methylenetetrahydrofolate + NADP+ <=> 5,10-Methenyltetrahydrofolate + NADPH (R01220, EC 1.5.1.5). Catalysed by methylenetetrahydrofolate dehydrogenase (NADP+) / methenyltetrahydrofolate cyclohydrolase: folD (V6L78_15025).
3) 5,10-Methenyltetrahydrofolate <=> 10-Formyltetrahydrofolate. 5,10-Methenyltetrahydrofolate + H2O <=> 10-Formyltetrahydrofolate + H+ (R01655, EC 3.5.4.9). Catalysed by methylenetetrahydrofolate dehydrogenase (NADP+) / methenyltetrahydrofolate cyclohydrolase: folD.
4) 10-Formyltetrahydrofolate => Tetrahydrofolate. Reaction R00943. No gene is listed for this step.

Further reactions:
- 1,4-Dihydroxy-2-naphthoyl-CoA => 1,4-Dihydroxy-2-naphthoate. 1,4-Dihydroxy-2-naphthoyl-CoA + H2O <=> 1,4-Dihydroxy-2-naphthoate + CoA (R07262, EC 3.1.2.28). Catalysed by 1,4-dihydroxy-2-naphthoyl-CoA hydrolase: V6L78_24920.
- Demethylmenaquinol => Menaquinol. Demethylmenaquinol + S-Adenosyl-L-methionine <=> Menaquinol + S-Adenosyl-L-homocysteine (R09736, EC 2.1.1.163). Catalysed by demethylmenaquinone methyltransferase / 2-methoxy-6-polyprenyl-1,4-benzoquinol methylase: ubiE.
- Coproporphyrin III => Fe-coproporphyrin III. Fe-coproporphyrin III + 2 H+ <=> Coproporphyrin III + Fe2+ (R11329, EC 4.99.1.9). Catalysed by protoporphyrin/coproporphyrin ferrochelatase: hemH.
- D-Glucose 1-phosphate => UDP-glucose. UTP + D-Glucose 1-phosphate <=> Diphosphate + UDP-glucose (R00289, EC 2.7.7.9). Catalysed by UTP--glucose-1-phosphate uridylyltransferase: galU (V6L78_18455).
- UDP-glucose => UDP-glucuronate. UDP-glucose + H2O + 2 NAD+ <=> UDP-glucuronate + 2 NADH + 2 H+ (R00286, EC 1.1.1.22). Catalysed by UDPglucose 6-dehydrogenase: V6L78_18770.
- 8-Amino-7-(carboxyamino)nonanoate => Dethiobiotin. 8-Amino-7-(carboxyamino)nonanoate + ATP <=> Dethiobiotin + ADP + Orthophosphate (R12934, EC 6.3.3.3). Catalysed by dethiobiotin synthetase: bioD.
- Chorismate => 4-Amino-4-deoxychorismate. Chorismate + L-Glutamine <=> 4-Amino-4-deoxychorismate + L-Glutamate (R01716, EC 2.6.1.85). Catalysed by para-aminobenzoate synthetase component I: pabB (V6L78_11305).
- 4-Amino-4-deoxychorismate => 4-Aminobenzoate. 4-Amino-4-deoxychorismate <=> 4-Aminobenzoate + Pyruvate (R05553, EC 4.1.3.38). Catalysed by 4-amino-4-deoxychorismate lyase: pabC (V6L78_10985).
- Phylloquinone => Phylloquinol. Phylloquinone + NADH + H+ <=> Phylloquinol + NAD+ (R03816, EC 1.6.5.2). Catalysed by NAD(P)H dehydrogenase (quinone): V6L78_06900, V6L78_20560, V6L78_22950; NAD(P)H dehydrogenase (quinone): wrbA (V6L78_16030).
- Heme => Heme O. Heme + H2O + trans,trans-Farnesyl diphosphate <=> Heme O + Diphosphate (R07411, EC 2.5.1.141). Catalysed by heme o synthase: cyoE (V6L78_02955), cyoE (V6L78_08860).
- Heme O => Heme A. Heme O + H2O + 2 Acceptor <=> Heme A + 2 Reduced acceptor (R07412, EC 1.17.99.9). Catalysed by heme a synthase: V6L78_02960.
- GTP => 7,8-Dihydroneopterin 3'-triphosphate. GTP + H2O <=> 7,8-Dihydroneopterin 3'-triphosphate + Formate (R00424, EC 3.5.4.16). Catalysed by GTP cyclohydrolase IA: folE; GTP cyclohydrolase IB: folE2.
- 7,8-Dihydroneopterin 3'-triphosphate => 6-Pyruvoyltetrahydropterin. 7,8-Dihydroneopterin 3'-triphosphate <=> 6-Pyruvoyltetrahydropterin + Triphosphate (R04286, EC 4.2.3.12). Catalysed by 6-pyruvoyltetrahydropterin/6-carboxytetrahydropterin synthase: queD (V6L78_23445).
- 4-Methyl-5-(2-phosphooxyethyl)thiazole + 4-Amino-5-hydroxymethyl-2-methylpyrimidine diphosphate => Thiamin monophosphate. 4-Amino-5-hydroxymethyl-2-methylpyrimidine diphosphate + 4-Methyl-5-(2-phosphooxyethyl)thiazole <=> Diphosphate + Thiamin monophosphate (R03223, EC 2.5.1.3). Catalysed by thiamine-phosphate pyrophosphorylase: thiE.
- Menaquinone => Menaquinol. Menaquinone + H+ + NADH <=> Menaquinol + NAD+ (R02964, EC 1.6.5.2). Catalysed by NAD(P)H dehydrogenase (quinone): V6L78_06900, V6L78_20560, V6L78_22950; NAD(P)H dehydrogenase (quinone): wrbA.
- NAD+ => NADP+. ATP + NAD+ <=> ADP + NADP+ (R00104, EC 2.7.1.23). Catalysed by NAD+ kinase: V6L78_21075.
- Dihydrofolate <=> Folate. Dihydrofolate + NAD+ <=> Folate + NADH + H+ (R02235, EC 1.5.1.3). Catalysed by dihydrofolate reductase: V6L78_04995.
- Folate => Tetrahydrofolate. Tetrahydrofolate + 2 NAD+ <=> Folate + 2 NADH + 2 H+ (R00937, EC 1.5.1.3). Catalysed by dihydrofolate reductase: V6L78_04995.
- Tetrahydrofolate <=> THF-L-glutamate. ATP + Tetrahydrofolate + L-Glutamate <=> ADP + Orthophosphate + THF-L-glutamate (R00942, EC 6.3.2.17). Catalysed by dihydrofolate synthase / folylpolyglutamate synthase: folC.
- Folate => Tetrahydrofolate. Tetrahydrofolate + 2 NADP+ <=> Folate + 2 NADPH + 2 H+ (R00940, EC 1.5.1.3). Catalysed by dihydrofolate reductase: V6L78_04995.
- Dihydrofolate <=> Folate. Dihydrofolate + NADP+ <=> Folate + NADPH + H+ (R02236, EC 1.5.1.3). Catalysed by dihydrofolate reductase: V6L78_04995.
- 4-Amino-5-hydroxymethyl-2-methylpyrimidine => 4-Amino-2-methyl-5-(phosphooxymethyl)pyrimidine. ATP + 4-Amino-5-hydroxymethyl-2-methylpyrimidine <=> ADP + 4-Amino-2-methyl-5-(phosphooxymethyl)pyrimidine (R03471, EC 2.7.1.49). Catalysed by hydroxymethylpyrimidine/phosphomethylpyrimidine kinase: V6L78_07265.
- Enzyme N6-(dihydrolipoyl)lysine <=> Enzyme N6-(lipoyl)lysine. Enzyme N6-(dihydrolipoyl)lysine + NAD+ <=> Enzyme N6-(lipoyl)lysine + NADH + H+ (R07618, EC 1.8.1.4). Catalysed by dihydrolipoyl dehydrogenase: lpdA (V6L78_14790), lpdA (V6L78_25035).
- Pyridoxal <=> Pyridoxal phosphate. ATP + Pyridoxal <=> ADP + Pyridoxal phosphate (R00174, EC 2.7.1.35). Catalysed by pyridoxine kinase: pdxY (V6L78_03600).
- L-Methionine => S-Adenosyl-L-methionine. Orthophosphate + Diphosphate + S-Adenosyl-L-methionine <=> ATP + L-Methionine + H2O (R00177, EC 2.5.1.6). Catalysed by S-adenosylmethionine synthetase: metK (V6L78_05485).
- Nicotinamide => Nicotinate. Nicotinamide + H2O <=> Nicotinate + Ammonia (R01268, EC 3.5.1.19). Catalysed by nicotinamidase/pyrazinamidase: V6L78_21980.
- Nicotinate => Nicotinate D-ribonucleotide. Nicotinate D-ribonucleotide + Diphosphate + ADP + Orthophosphate <=> Nicotinate + 5-Phospho-alpha-D-ribose 1-diphosphate + ATP + H2O + H+ (R01724, EC 6.3.4.21). Catalysed by nicotinate phosphoribosyltransferase: pncB (V6L78_00645), pncB (V6L78_21975).
- Cob(I)alamin => Cobamide coenzyme. ATP + Cob(I)alamin <=> Triphosphate + Cobamide coenzyme (R01492, EC 2.5.1.17). Catalysed by cob(I)alamin adenosyltransferase: V6L78_09800; cob(I)alamin adenosyltransferase: cobO.
- Pyridoxine <=> Pyridoxine phosphate. ATP + Pyridoxine <=> ADP + Pyridoxine phosphate (R01909, EC 2.7.1.35). Catalysed by pyridoxine kinase: pdxY.
- 3-(4-Hydroxyphenyl)pyruvate => Homogentisate. 3-(4-Hydroxyphenyl)pyruvate + Oxygen <=> Homogentisate + CO2 (R02521, EC 1.13.11.27). Catalysed by 4-hydroxyphenylpyruvate dioxygenase: hppD (V6L78_18515).
- L-Cysteine => [Enzyme]-S-sulfanylcysteine. [Enzyme]-cysteine + L-Cysteine <=> [Enzyme]-S-sulfanylcysteine + L-Alanine (R07460, EC 2.8.1.7). Catalysed by cysteine desulfurase: V6L78_09105, V6L78_23805.
- Reduced FMN => Dimethylbenzimidazole. Reduced FMN + Oxygen <=> Dimethylbenzimidazole + D-Erythrose 4-phosphate + H2O (R09083, EC 1.13.11.79). Catalysed by 5,6-dimethylbenzimidazole synthase: bluB (V6L78_12115).
- 7,8-Dihydrobiopterin => Tetrahydrobiopterin. Tetrahydrobiopterin + NADP+ <=> 7,8-Dihydrobiopterin + NADPH + H+ (R11765, EC 1.5.1.3). Catalysed by dihydrofolate reductase: V6L78_04995.
- THF-polyglutamate <=> THF-polyglutamate. ATP + THF-polyglutamate(n) + L-Glutamate <=> ADP + Orthophosphate + THF-polyglutamate(n+1) (R04241, EC 6.3.2.17). Catalysed by dihydrofolate synthase / folylpolyglutamate synthase: folC.

Modules complete in this genome:
- Riboflavin biosynthesis, plants and bacteria, GTP => riboflavin/FMN/FAD (M00125)
- Tetrahydrofolate biosynthesis, GTP => THF (M00126)
- Adenine ribonucleotide biosynthesis, IMP => ADP,ATP (M00049)
- Pyrimidine ribonucleotide biosynthesis, UMP => UDP/UTP,CDP/CTP (M00052)
- NAD biosynthesis, aspartate => quinolinate => NAD (M00115)
- Ubiquinone biosynthesis, prokaryotes, chorismate (+ polyprenyl-PP) => ubiquinol (M00117)
- Glutathione biosynthesis, glutamate => glutathione (M00118)
- Coenzyme A biosynthesis, pantothenate => CoA (M00120)
- Heme biosynthesis, plants and bacteria, glutamate => heme (M00121)
- Cobalamin biosynthesis, cobyrinate a,c-diamide => cobalamin (M00122)
- Biotin biosynthesis, pimeloyl-ACP/CoA => biotin (M00123)
- Pyridoxal phosphate biosynthesis, erythrose-4P => pyridoxal-P (M00124)
- Siroheme biosynthesis, glutamyl-tRNA => siroheme (M00846)
- Lipoic acid biosynthesis, plants and bacteria, octanoyl-ACP => dihydrolipoyl-E2/H (M00881)
- Molybdenum cofactor biosynthesis, GTP => molybdenum cofactor (M00880)
